One subsystem of output (mishakula-group/BioEMMA_article), a genome-scale metabolic model of an organism or community that the file does not name: 9 reactions and 5 genes.

1. D-glucose-6-phosphate aldose-ketose-isomerase, EC 5.3.1.9
   D-glucose-6-phosphate ⇌ D-fructose-6-phosphate  (cytosol)
   Genes: BJKHBEAE_00894 or BJKHBEAE_01707

2. beta-D-Glucose 6-phosphate ketol-isomerase, EC 5.3.1.9
   beta-D-Glucose 6-phosphate ⇌ D-fructose-6-phosphate  (cytosol)
   Genes: BJKHBEAE_00894 or BJKHBEAE_01707

3. D-glucose-6-phosphate:NADP+ 1-oxidoreductase, EC 1.1.1.49
   NADP + D-glucose-6-phosphate ⇌ H+ + NADPH + 6-phospho-D-glucono-1-5-lactone  (cytosol)
   Genes: BJKHBEAE_00137

4. 6-Phospho-D-glucono-1,5-lactone lactonohydrolase, EC 3.1.1.31
   H2O + 6-phospho-D-glucono-1-5-lactone → H+ + 6-Phospho-D-gluconate  (cytosol)
   Genes: BJKHBEAE_00636

5. rxn11040, EC 1.1.1.44
   NAD + 6-Phospho-D-gluconate → CO2 + NADH + D-Ribulose5-phosphate  (cytosol)
   Genes: BJKHBEAE_04020

6. beta-D-Glucose-6-phosphate:NADP+ 1-oxoreductase, EC 1.1.1.49
   NADP + beta-D-Glucose 6-phosphate ⇌ H+ + NADPH + 6-phospho-D-glucono-1-5-lactone  (cytosol)
   Genes: BJKHBEAE_00137

7. D-glucose-6-phosphate:NADP+ 1-oxidoreductase, EC 1.1.1.49
   NADP + 6-O-phosphonato-alpha-D-glucopyranose ⇌ H+ + NADPH + 6-phospho-D-glucono-1-5-lactone  (cytosol)
   Genes: BJKHBEAE_00137

8. alpha-D-Glucose 6-phosphate ketol-isomerase, EC 5.3.1.9
   D-glucose-6-phosphate ⇌ beta-D-Glucose 6-phosphate  (cytosol)
   Genes: BJKHBEAE_00894 or BJKHBEAE_01707

9. alpha-D-Glucose 6-phosphate ketol-isomerase, EC 5.3.1.9
   6-O-phosphonato-alpha-D-glucopyranose ⇌ 6-O-phosphonato-beta-D-fructofuranose  (cytosol)
   Genes: BJKHBEAE_00894 or BJKHBEAE_01707

Subsystem: formaldehyde oxidation I